Arginine and proline metabolism in an organism or community that the file does not name
Subsystem of acAcidi_SEED_model (celawson87/reverseEcology), a genome-scale metabolic model of an organism or community that the file does not name. It holds 8 reactions and 7 genes.
The model file names no subsystems; reactions are grouped by the subsystem or pathway that their identifiers have in BiGG, VMH, KEGG or MetaCyc, so a group may be only a fragment of its pathway.

- 4-Aminobutanal + NADP + H2O => 2 H+ + GABA + NADPH in the cytosol_0. 4-Aminobutyraldehyde:NAD+ oxidoreductase (EC 1.2.1.3), encoded by kb|g.261674.CDS.1725 or kb|g.261674.CDS.620.
- L-Glutamate + Acetyl-CoA => H+ + N-Acetyl-L-glutamate + CoA in the cytosol_0. Acetyl-CoA:L-glutamate N-acetyltransferase (EC 2.3.1.1), encoded by kb|g.261674.CDS.724.
- L-Glutamate + N-Acetylornithine <=> Ornithine + N-Acetyl-L-glutamate in the cytosol_0. N2-Acetyl-L-ornithine:L-glutamate N-acetyltransferase (EC 2.3.1.35), encoded by kb|g.261674.CDS.724.
- Ornithine => H+ + NH3 + L-Proline in the cytosol_0. L-Ornithine ammonia-lyase(cyclizing) (EC 4.3.1.12), encoded by kb|g.261674.CDS.2724.
- L-Proline + NAD <=> H+ + NADH + 1-Pyrroline-5-carboxylate in the cytosol_0. L-Proline:NAD+ 5-oxidoreductase (EC 1.5.1.2), encoded by kb|g.261674.CDS.490 or kb|g.261674.CDS.2011 or kb|g.261674.CDS.392.
- NADP + L-Proline <=> H+ + 1-Pyrroline-5-carboxylate + NADPH in the cytosol_0. L-Proline:NADP+ 5-oxidoreductase (EC 1.5.1.2), encoded by kb|g.261674.CDS.490 or kb|g.261674.CDS.2011 or kb|g.261674.CDS.392.
- 4-Aminobutanal + H2O + NAD => 2 H+ + NADH + GABA in the cytosol_0. 4-aminobutanal:NAD+ 1-oxidoreductase (EC 1.2.1.3), encoded by kb|g.261674.CDS.1725 or kb|g.261674.CDS.620.
- L-Glutamate5-semialdehyde => H+ + H2O + 1-Pyrroline-5-carboxylate in the cytosol_0. L-glutamate 5-semialdehyde dehydratase (spontaneous), encoded by unknown gene.

Genes: kb|g.261674.CDS.490, kb|g.261674.CDS.2011, kb|g.261674.CDS.392, kb|g.261674.CDS.2724, kb|g.261674.CDS.1725, kb|g.261674.CDS.620, kb|g.261674.CDS.724